Pantoea.dispersa_5_model (LanCong07/maize): Reactions with no subsystem
Organism: Pantoea dispersa
69 reactions.

reaction | equation | compartment | EC | gene rule | PMID
DHNAOT_1: 1 4 dihydroxy 2 naphthoate octaprenyltransferase | 1,4-Dihydroxy-2-naphthoate + NAD+ + All-trans-Octaprenyl diphosphate -> 2-Demethylmenaquinone 8 + CO2 + NADH + Diphosphate | cytosol | - | - | -
EX_LalaDgluMdapDala_e: L-alanine-D-glutamate-meso-2,6-diaminoheptanedioate-D-alanine exchange | L-alanine-D-glutamate-meso-2,6-diaminoheptanedioate-D-alanine <-> | extracellular space | - | - | -
EX_LalaDgluMdap_e: L-alanine-D-glutamate-meso-2,6-diaminoheptanedioate exchange | L-alanine-D-glutamate-meso-2,6-diaminoheptanedioate <-> | extracellular space | - | - | -
EX_ac_e: Acetate exchange | Acetate <-> | extracellular space | - | - | -
EX_acmana_e: N-Acetyl-D-mannosamine exchange | N-Acetyl-D-mannosamine <-> | extracellular space | - | - | -
EX_akg_e: 2-Oxoglutarate exchange | 2-Oxoglutarate <-> | extracellular space | - | - | -
EX_alaala_e: D-Alanyl-D-alanine exchange | D-Alanyl-D-alanine <-> | extracellular space | - | - | -
EX_amp_e: AMP exchange | AMP <-> | extracellular space | - | - | -
EX_anhgm_e: N-Acetyl-D-glucosamine(anhydrous)N-Acetylmuramic acid exchange | N-Acetyl-D-glucosamine(anhydrous)N-Acetylmuramic acid <-> | extracellular space | - | - | -
EX_arg__L_e: L-Arginine exchange | L-Arginine <-> | extracellular space | - | - | -
EX_asn__L_e: L-Asparagine exchange | L-Asparagine <-> | extracellular space | - | - | -
EX_asp__L_e: L-Aspartate exchange | L-Aspartate <-> | extracellular space | - | - | -
EX_bz_e: Benzoate exchange | Benzoate <-> | extracellular space | - | - | -
EX_ca2_e: Calcium exchange | Calcium <-> | extracellular space | 3.6.3.8 | - | -
EX_citr__L_e: L-Citrulline exchange | L-Citrulline <-> | extracellular space | - | - | -
EX_cl_e: Chloride exchange | Chloride <-> | extracellular space | - | - | -
EX_cmp_e: CMP exchange | CMP <-> | extracellular space | - | - | -
EX_co2_e: CO2 exchange | CO2 <-> | extracellular space | - | - | -
EX_coa_e: EX coa LPAREN e RPAREN | CoA <-> | extracellular space | - | - | -
EX_cobalt2_e: Co2+ exchange | Co2+ <-> | extracellular space | - | - | -
EX_cu2_e: Cu2+ exchange | Copper <-> | extracellular space | - | - | -
EX_cys__L_e: L-Cysteine exchange | L-Cysteine <-> | extracellular space | - | - | -
EX_dtmp_e: DTMP exchange | DTMP <-> | extracellular space | - | - | -
EX_dxyl_e: 1-deoxy-D-xylulose Exchange | 1-deoxy-D-xylulose <-> | extracellular space | - | - | -
EX_f6p_e: D-fructose 6-phosphate exchange | D-Fructose 6-phosphate <-> | extracellular space | - | - | -
EX_fe3_e: Fe3+ exchange | Iron (Fe3+) <-> | extracellular space | - | - | -
EX_fe3pyovd_kt_e: Ferrypyoverdine  P putida KT2440 specific  exchange | Ferrypyoverdine P putida KT2440 specific <-> | extracellular space | - | - | -
EX_fol_e: EX fol LPAREN e RPAREN | Folate <-> | extracellular space | - | - | -
EX_fum_e: Fumarate exchange | Fumarate <-> | extracellular space | - | - | -
EX_g6p_B_e: 4-Hydroxy-benzyl alcohol exchange | Beta D glucose 6 phosphate <-> | extracellular space | - | - | -
EX_gln__L_e: L-Glutamine exchange | L-Glutamine <-> | extracellular space | - | - | -
EX_gmp_e: GMP exchange | GMP <-> | extracellular space | - | - | -
EX_h2o_e: H2O exchange | H2O <-> | extracellular space | - | - | -
EX_h_e: H+ exchange | H+ <-> | extracellular space | - | - | -
EX_hco3_e: EX hco3 LPAREN e RPAREN | Bicarbonate <-> | extracellular space | - | - | -
EX_hcys__L_e: L-homocysteine exchange | L-Homocysteine <-> | extracellular space | - | - | -
EX_his__L_e: L-Histidine exchange | L-Histidine <-> | extracellular space | - | - | -
EX_ile__L_e: L-Isoleucine exchange | L-Isoleucine <-> | extracellular space | - | - | -
EX_k_e: K+ exchange | Potassium <-> | extracellular space | - | - | -
EX_leu__L_e: L-Leucine exchange | L-Leucine <-> | extracellular space | - | - | -
EX_lysglugly_e | Lysine-glutamine-glycine tripeptide <-> | extracellular space | - | - | -
EX_mal__L_e: L-Malate exchange | L-Malate <-> | extracellular space | - | - | -
EX_met__L_e: L-Methionine exchange | L-Methionine <-> | extracellular space | - | - | -
EX_mevR_e | (R)-mevalonate <-> | extracellular space | - | - | -
EX_mg2_e: Mg exchange | Magnesium <-> | extracellular space | - | - | -
EX_mn2_e: Mn2+ exchange | Manganese <-> | extracellular space | - | - | -
EX_nac_e: Nicotinate exchange | Nicotinate <-> | extracellular space | - | - | -
EX_nmn_e: NMN exchange | NMN <-> | extracellular space | - | - | -
EX_no2_e: Nitrite exchange | Nitrite <-> | extracellular space | - | - | -
EX_o2_e: O2 exchange | O2 <-> | extracellular space | - | - | -
EX_phe__L_e: L-Phenylalanine exchange | L-Phenylalanine <-> | extracellular space | - | - | -
EX_pi_e: Phosphate exchange | Phosphate <-> | extracellular space | - | - | -
EX_pnto__R_e: (R)-Pantothenate exchange | (R)-Pantothenate <-> | extracellular space | - | - | -
EX_pro__L_e: L-Proline exchange | L-Proline <-> | extracellular space | - | - | -
EX_pyovd_kt_e: Pyoverdine  P putida specific  exchange | Pyoverdine P putida specific <-> | extracellular space | - | - | -
EX_ribflv_e: Riboflavin exchange | Riboflavin C17H20N4O6 <-> | extracellular space | - | - | -
EX_serglugly_e | Serine-glutamine-glycine tripeptide <-> | extracellular space | - | - | -
EX_so4_e: Sulfate exchange | Sulfate <-> | extracellular space | - | - | -
EX_succ_e: Succinate exchange | Succinate <-> | extracellular space | - | - | -
EX_thm_e: Thiamin exchange | Thiamin <-> | extracellular space | - | - | -
EX_thr__L_e: L-Threonine exchange | L-Threonine <-> | extracellular space | - | - | -
EX_trp__L_e: L-Tryptophan exchange | L-Tryptophan <-> | extracellular space | - | - | -
EX_tyr__L_e: L-Tyrosine exchange | L-Tyrosine <-> | extracellular space | - | - | -
EX_uaccg_e | UDP-N-acetyl-3-O-(1-carboxyvinyl)-D-glucosamine <-> | extracellular space | - | - | -
EX_udcpp_e: Undecaprenyl phosphate exchange | Undecaprenyl phosphate <-> | extracellular space | - | - | -
EX_urea_e: Urea exchange | Urea <-> | extracellular space | - | - | -
EX_val__L_e: L-Valine exchange | L-Valine <-> | extracellular space | - | - | -
EX_zn2_e: Zinc exchange | Zinc <-> | extracellular space | - | - | -
Growth: Biomass reaction | 0.000223 10-Formyltetrahydrofolate + 0.513689 L-Alanine + 0.000223 S-Adenosyl-L-methionine + 0.295792 L-Arginine + 0.241055 L-Asparagine + 0.241055 L-Aspartate + 54.1248 ATP + 0.005205 Calcium + 0.005205 Chloride + 0.000576 CoA + 0.0001 Co2+ + 0.133508 CTP + 0.000709 Copper + 0.09158 L-Cysteine + 0.026166 DATP + 0.027017 DCTP + 0.027017 DGTP + 0.026166 DTTP + 0.000223 FAD + 0.006715 Fe2+ + 0.007808 Iron (Fe3+) + 0.26316 L-Glutamine + 0.26316 L-Glutamate + 0.612638 Glycine + 0.215096 GTP + 48.6015 H2O + 0.094738 L-Histidine + 0.290529 L-Isoleucine + 0.195193 Potassium + 0.450531 L-Leucine + 0.343161 L-Lysine + 0.153686 L-Methionine + 0.008675 Magnesium + 0.000223 5,10-Methylenetetrahydrofolate + 0.000691 Manganese + 0.0001 Menaquinol 8 + 0.001831 NAD+ + 0.000447 NADP+ + 0.185265 L-Phenylalanine + 0.221055 L-Proline + 0.000223 Pyridoxal 5'-phosphate + 0.000223 Riboflavin C17H20N4O6 + 0.215792 L-Serine + 0.004338 Sulfate + 0.000223 5,6,7,8-Tetrahydrofolate + 0.000223 Thiamine diphosphate + 0.253687 L-Threonine + 0.056843 L-Tryptophan + 0.137896 L-Tyrosine + 0.1 Undecaprenyl-diphospho-N-acetylmuramoyl-(N-acetylglucosamine)-L-ala-D-glu-meso-2,6-diaminopimeloyl-D-ala-D-ala + 0.144104 UTP + 0.423162 L-Valine + 0.000341 Zinc -> 53.95 ADP + 53.95 H+ + 53.9457 Phosphate + 0.773903 Diphosphate | cytosol | - | - | -